A KEGG organism pathway
Organism: Pontibacillus sp. ALD_SL1 (Prokaryotes > Bacteria > Bacilli > Pontibacillus)
Projected from a reference pathway through KEGG orthologs, so not all of it need apply to this organism.
Only part of this genome's gene assignments is listed here.

Reactions
- Glycerol => sn-Glycerol 3-phosphate. ATP + Glycerol <=> ADP + sn-Glycerol 3-phosphate (R00847, EC 2.7.1.30). Catalysed by glycerol kinase: glpK (IMZ31_16065).
- Acyl phosphate + sn-Glycerol 3-phosphate => 1-Acyl-sn-glycerol 3-phosphate. Acyl phosphate + sn-Glycerol 3-phosphate <=> 1-Acyl-sn-glycerol 3-phosphate + Orthophosphate (R12241, EC 2.3.1.275). Catalysed by acyl phosphate:glycerol-3-phosphate acyltransferase: plsY (IMZ31_09165).
- D-Glycerate => 2-Phospho-D-glycerate. D-Glycerate + ATP <=> 2-Phospho-D-glycerate + ADP (R08572, EC 2.7.1.165). Catalysed by glycerate 2-kinase: IMZ31_11635.
- Acyl-[acyl-carrier protein] => Acyl phosphate. Acyl-[acyl-carrier protein] + Orthophosphate <=> Acyl phosphate + Acyl-carrier protein (R12240, EC 2.3.1.274). Catalysed by phosphate acyltransferase: plsX (IMZ31_08350).

This pathway is Glycerolipid metabolism - Pontibacillus sp. ALD_SL1.
KEGG pathway pona00561
Class: Metabolism > Lipid metabolism
